One subsystem of iECB_1328 (pascalaldo/bigg_models_data), a genome-scale metabolic model of an organism or community that the file does not name: 10 reactions and 9 genes.
The model file names no subsystems; reactions are grouped by the subsystem or pathway that their identifiers have in BiGG, VMH, KEGG or MetaCyc, so a group may be only a fragment of its pathway.

reaction | equation | compartment | EC | gene rule | PMID
phosphoribosylpyrophosphate synthetase | ATP + alpha-D-Ribose 5-phosphate <-> AMP + H+ + 5-Phospho-alpha-D-ribose 1-diphosphate | cytosol | 2.7.6.1 | ECB_01182 | -
ATP phosphoribosyltransferase | ATP + 5-Phospho-alpha-D-ribose 1-diphosphate -> Diphosphate + 1-(5-Phosphoribosyl)-ATP | cytosol | 2.4.2.17 | ECB_01921 | -
phosphoribosyl-ATP pyrophosphatase | H2O + 1-(5-Phosphoribosyl)-ATP -> H+ + Diphosphate + 1-(5-Phosphoribosyl)-AMP | cytosol | 3.6.1.31 | ECB_01928 | -
phosphoribosyl-AMP cyclohydrolase | H2O + 1-(5-Phosphoribosyl)-AMP -> 1-(5-Phosphoribosyl)-5-[(5-phosphoribosylamino)methylideneamino]imidazole-4-carboxamide | cytosol | 3.5.4.19 | ECB_01928 | -
1-(5-phosphoribosyl)-5-[(5-phosphoribosylamino)methylideneamino)imidazole-4-carboxamide isomerase | 1-(5-Phosphoribosyl)-5-[(5-phosphoribosylamino)methylideneamino]imidazole-4-carboxamide <-> 5-[(5-phospho-1-deoxyribulos-1-ylamino)methylideneamino]-1-(5-phosphoribosyl)imidazole-4-carboxamide | cytosol | 5.3.1.16 | ECB_01926 | -
Imidazole-glycerol-3-phosphate synthase | L-Glutamine + 5-[(5-phospho-1-deoxyribulos-1-ylamino)methylideneamino]-1-(5-phosphoribosyl)imidazole-4-carboxamide -> 5-Amino-1-(5-Phospho-D-ribosyl)imidazole-4-carboxamide + D-erythro-1-(Imidazol-4-yl)glycerol 3-phosphate + L-Glutamate + H+ | cytosol | 2.4.2.-, 4.1.3.-, 4.3.2. | ECB_01925 and ECB_01927 | -
imidazoleglycerol-phosphate dehydratase | D-erythro-1-(Imidazol-4-yl)glycerol 3-phosphate -> H2O + 3-(Imidazol-4-yl)-2-oxopropyl phosphate | cytosol | 4.2.1.19 | ECB_01924 | -
histidinol-phosphate transaminase | L-Glutamate + 3-(Imidazol-4-yl)-2-oxopropyl phosphate -> 2-Oxoglutarate + L-Histidinol phosphate | cytosol | 2.6.1.9 | ECB_01923 | -
histidinol-phosphatase | H2O + L-Histidinol phosphate -> L-Histidinol + Phosphate | cytosol | 3.1.3.15 | ECB_01924 | -
histidinol dehydrogenase | H2O + L-Histidinol + 2 NAD+ -> 3 H+ + L-Histidine + 2 NADH | cytosol | 1.1.1.23 | ECB_01922 | -

Subsystem: Histidine metabolism